A KEGG organism pathway
Organism: Caulobacter vibrioides CB15 (Prokaryotes > Bacteria > Alphaproteobacteria > Caulobacter)
Genes are placed on KEGG's reference pathway by orthology. The organism may not use every step.

## Reaction sequence 1
1. L-Aspartate => 4-Phospho-L-aspartate. ATP + L-Aspartate <=> ADP + 4-Phospho-L-aspartate (R00480, EC 2.7.2.4). Catalysed by aspartate kinase: CC_0843.
2. 4-Phospho-L-aspartate => L-Aspartate 4-semialdehyde. L-Aspartate 4-semialdehyde + Orthophosphate + NADP+ <=> 4-Phospho-L-aspartate + NADPH + H+ (R02291, EC 1.2.1.11). Catalysed by aspartate-semialdehyde dehydrogenase: CC_3485, CC_0253.
3. L-Aspartate 4-semialdehyde => (2S,4S)-4-Hydroxy-2,3,4,5-tetrahydrodipicolinate. L-Aspartate 4-semialdehyde + Pyruvate <=> (2S,4S)-4-Hydroxy-2,3,4,5-tetrahydrodipicolinate + H2O (R10147, EC 4.3.3.7). Catalysed by 4-hydroxy-tetrahydrodipicolinate synthase: CC_1195.
4. (2S,4S)-4-Hydroxy-2,3,4,5-tetrahydrodipicolinate => 2,3,4,5-Tetrahydrodipicolinate. 2,3,4,5-Tetrahydrodipicolinate + NAD+ + H2O <=> (2S,4S)-4-Hydroxy-2,3,4,5-tetrahydrodipicolinate + NADH + H+ (R04198, EC 1.17.1.8). Catalysed by 4-hydroxy-tetrahydrodipicolinate reductase: CC_3550. Alternatively: 2,3,4,5-Tetrahydrodipicolinate + NADP+ + H2O <=> (2S,4S)-4-Hydroxy-2,3,4,5-tetrahydrodipicolinate + NADPH + H+ (R04199, EC 1.17.1.8). Catalysed by 4-hydroxy-tetrahydrodipicolinate reductase: CC_3550.
5. 2,3,4,5-Tetrahydrodipicolinate => N-Succinyl-2-L-amino-6-oxoheptanedioate. Succinyl-CoA + 2,3,4,5-Tetrahydrodipicolinate + H2O <=> CoA + N-Succinyl-2-L-amino-6-oxoheptanedioate (R04365, EC 2.3.1.117). Catalysed by 2,3,4,5-tetrahydropyridine-2,6-dicarboxylate N-succinyltransferase: CC_0281.
6. N-Succinyl-2-L-amino-6-oxoheptanedioate <=> N-Succinyl-LL-2,6-diaminoheptanedioate. N-Succinyl-LL-2,6-diaminoheptanedioate + 2-Oxoglutarate <=> N-Succinyl-2-L-amino-6-oxoheptanedioate + L-Glutamate (R04475, EC 2.6.1.17). Catalysed by acetylornithine/N-succinyldiaminopimelate aminotransferase: CC_0584, CC_2243; N-succinyldiaminopimelate aminotransferase: CC_0738.
7. N-Succinyl-LL-2,6-diaminoheptanedioate => LL-2,6-Diaminoheptanedioate. N-Succinyl-LL-2,6-diaminoheptanedioate + H2O <=> Succinate + LL-2,6-Diaminoheptanedioate (R02734, EC 3.5.1.18). Catalysed by succinyl-diaminopimelate desuccinylase: CC_0275.
8. LL-2,6-Diaminoheptanedioate <=> meso-2,6-Diaminoheptanedioate (R02735, EC 5.1.1.7). Catalysed by diaminopimelate epimerase: CC_3686.
9. meso-2,6-Diaminoheptanedioate => L-Lysine. meso-2,6-Diaminoheptanedioate <=> L-Lysine + CO2 (R00451, EC 4.1.1.20). Catalysed by diaminopimelate decarboxylase: CC_2213.

## Further reactions
meso-2,6-Diaminoheptanedioate => UDP-N-acetylmuramoyl-L-alanyl-gamma-D-glutamyl-meso-2,6-diaminopimelate. ATP + UDP-N-acetylmuramoyl-L-alanyl-D-glutamate + meso-2,6-Diaminoheptanedioate <=> ADP + Orthophosphate + UDP-N-acetylmuramoyl-L-alanyl-gamma-D-glutamyl-meso-2,6-diaminopimelate (R02788, EC 6.3.2.13). Catalysed by UDP-N-acetylmuramoyl-L-alanyl-D-glutamate--2,6-diaminopimelate ligase: CC_2559.
UDP-N-acetylmuramoyl-L-alanyl-gamma-D-glutamyl-meso-2,6-diaminopimelate => UDP-N-acetylmuramoyl-L-alanyl-D-glutamyl-6-carboxy-L-lysyl-D-alanyl-D-alanine. ATP + UDP-N-acetylmuramoyl-L-alanyl-gamma-D-glutamyl-meso-2,6-diaminopimelate + D-Alanyl-D-alanine <=> ADP + Orthophosphate + UDP-N-acetylmuramoyl-L-alanyl-D-glutamyl-6-carboxy-L-lysyl-D-alanyl-D-alanine (R04617, EC 6.3.2.10). Catalysed by UDP-N-acetylmuramoyl-tripeptide--D-alanyl-D-alanine ligase: CC_2558.
L-Homoserine <=> L-Aspartate 4-semialdehyde. L-Homoserine + NAD+ <=> L-Aspartate 4-semialdehyde + NADH + H+ (R01773, EC 1.1.1.3). Catalysed by homoserine dehydrogenase: CC_1383.
L-Homoserine <=> L-Aspartate 4-semialdehyde. L-Homoserine + NADP+ <=> L-Aspartate 4-semialdehyde + NADPH + H+ (R01775, EC 1.1.1.3). Catalysed by homoserine dehydrogenase: CC_1383.

This pathway is Lysine biosynthesis - Caulobacter vibrioides CB15.
KEGG pathway ccr00300
Class: Metabolism > Amino acid metabolism

## Modules complete in this genome
Lysine biosynthesis, succinyl-DAP pathway, aspartate => lysine (M00016)
